AGORA2 Streptococcus agalactiae CCUG 37736: O-glycan degradation
Organism: Streptococcus agalactiae CCUG 37736
4 reactions and 1 gene.

1. GD1b synthase
   CMP-N-acetyl-beta-neuraminate(2-) + ganglioside GM1 <=> CMP + GD1b + H+  (cytosol)
   Genes: SAG0059_RS112305

2. GD2 synthase
   N-Acetyl-D-galactosaminyl-1,4-beta-N-acetylneuraminyl-2,3-alpha-D- galactosyl-1,4-beta-D-glucosylceramide + CMP-N-acetyl-beta-neuraminate(2-) <=> CMP + GD2 + H+  (cytosol)
   Genes: SAG0059_RS112305

3. GQ1 synthase
   CMP-N-acetyl-beta-neuraminate(2-) + GT1a <=> CMP + GQ1 + H+  (cytosol)
   Genes: SAG0059_RS112305

4. GT1b synthase
   CMP-N-acetyl-beta-neuraminate(2-) + N-acetylneuraminosyl-D-galactosyl-N-acetyl-D-galactosaminyl-(N-acetylneuraminosyl)-D-galactosyl-D-glucosylceramide dianion <=> CMP + GT1b + H+  (cytosol)
   Genes: SAG0059_RS112305